One subsystem of Path2Models BMID000000140719, a genome-scale metabolic model of Halothermothrix orenii (strain H 168 / OCM 544 / DSM 9562): 12 reactions and 18 genes.
The model assigns no subsystems; reactions are grouped by the KEGG pathway of their KEGG reaction, so a group may be only a fragment of its pathway. Arrows are two-way because the pipeline did not curate directions.

1. R05146, EC 2.3.1.-
   (KDO)2-(lauroyl)-lipid IVA + holo-[acyl-carrier protein] ⇌ a dodecanoyl-[acp] + (KDO)2-lipid IVA  (intracellular)
   Genes: Hore_18900 or MetaCyc_GHB1_1956_MONOMER

2. CMP-3-deoxy-D-manno-oct-2-ulosonate:(KDO)-lipid IVA 3-deoxy-D-manno-oct-2-ulosonate transferase, EC 2.4.99.13
   H(+) + CMP + (KDO)2-lipid IVA ⇌ (KDO)-lipid IVA + CMP-3-deoxy-D-manno-octulosonate  (intracellular)
   Genes: Hore_18890

3. CTP:3-deoxy-D-manno-octulosonate cytidylyltransferase, EC 2.7.7.38
   H(+) + diphosphate(3-) + CMP-3-deoxy-D-manno-octulosonate ⇌ CTP(3-) + 3-deoxy-D-manno-octulosonate  (intracellular)
   Genes: Hore_18930 or MetaCyc_GHB1_1764_MONOMER or MetaCyc_GHB1_1959_MONOMER

4. 3-Deoxy-D-manno-octulosonate-8-phosphate 8-phosphohydrolase, EC 3.1.3.45
   phosphate + 3-deoxy-D-manno-octulosonate ⇌ 8-phosphonato-3-deoxy-D-manno-oct-2-ulosonate(3-) + H2O  (intracellular)
   Genes: Hore_05100 or MetaCyc_GHB1_536_MONOMER

5. phosphoenolpyruvate:D-arabinose-5-phosphate C-(1-carboxyvinyl)transferase (phosphate-hydrolysing, 2-carboxy-2-oxoethyl-forming), EC 2.5.1.55, 4.1.2.16
   D-arabinose 5-phosphate + H2O + phosphoenolpyruvate ⇌ 8-phosphonato-3-deoxy-D-manno-oct-2-ulosonate(3-) + phosphate  (intracellular)
   Genes: Hore_18920 or MetaCyc_GHB1_1958_MONOMER

6. CMP-3-deoxy-D-manno-oct-2-ulosonate:lipid IVA 3-deoxy-D-manno-oct-2-ulosonate transferase, EC 2.4.99.12
   H(+) + (KDO)-lipid IVA + CMP ⇌ lipid IVA(4-) + CMP-3-deoxy-D-manno-octulosonate  (intracellular)
   Genes: Hore_18890

7. ATP:2,3,2',3'-tetrakis(3-hydroxytetradecanoyl)-D-glucosaminyl-beta-D-1,6-glucosaminyl-alpha-phosphate 4-O'-phosphotransferase, EC 2.7.1.130
   H(+) + lipid IVA(4-) + ADP ⇌ lipid A disaccharide + ATP  (intracellular)
   Genes: Hore_18940 or MetaCyc_GHB1_1960_MONOMER

8. UDP-2,3-bis(3-hydroxytetradecanoyl)glucosamine:2,3-bis-(3-hydroxytetradecanoyl)-alpha-D-glucosaminyl-1-phosphate 2,3-bis(3-hydroxytetradecanoyl)-glucosaminyltransferase, EC 2.4.1.182
   H(+) + lipid A disaccharide + UDP ⇌ UDP-2,3-bis(3-hydroxytetradecanoyl)-D-glucosamine(2-) + lipid X(2-)  (intracellular)
   Genes: Hore_17530 or MetaCyc_GHB1_1818_MONOMER

9. UDP-2,3-bis[(3R)-3-hydroxymyristoyl]-alpha-D-glucosamine 2,3-bis[(3R)-3-hydroxymyristoyl]-beta-D-glucosaminyl 1-phosphate phosphohydrolase, EC 3.6.1.54
   2 H(+) + lipid X(2-) + UMP(2-) ⇌ UDP-2,3-bis(3-hydroxytetradecanoyl)-D-glucosamine(2-) + H2O  (intracellular)

10. (3R)-3-hydroxymyristoyl-[acyl-carrier protein]:UDP-3-O-[(3R)-3-hydroxymyristoyl]-alpha-D-glucosamine N-acetyltransferase, EC 2.3.1.191
   UDP-2,3-bis(3-hydroxytetradecanoyl)-D-glucosamine(2-) + holo-[acyl-carrier protein] ⇌ (3R)-3-Hydroxytetradecanoyl-[acyl-carrier protein] + UDP-3-O-[(3R)-3-hydroxytetradecanoyl]-D-glucosamine(1-)  (intracellular)
   Genes: Hore_17640

11. (R)-3-Hydroxytetradecanoly-[acyl-carrier-protein]:UDP-N-acetyl-glucosamine 3-O-(3-hydroxytetradecanoyl)transferase, EC 2.3.1.129
   UDP-3-O-[(3R)-3-hydroxytetradecanoyl]-N-acetyl-alpha-D-glucosamine + holo-[acyl-carrier protein] ⇌ (3R)-3-Hydroxytetradecanoyl-[acyl-carrier protein] + UDP-N-acetyl-alpha-D-glucosamine(2-)  (intracellular)
   Genes: Hore_17550

12. UDP-3-O-[(3R)-3-hydroxymyristoyl]-N-acetylglucosamine amidohydrolase, EC 3.5.1.108
   H2O + UDP-3-O-[(3R)-3-hydroxytetradecanoyl]-N-acetyl-alpha-D-glucosamine ⇌ UDP-3-O-[(3R)-3-hydroxytetradecanoyl]-D-glucosamine(1-) + acetate  (intracellular)
   Genes: Hore_17570 or MetaCyc_GHB1_1822_MONOMER

Genes: Hore_18930, MetaCyc_GHB1_1764_MONOMER, MetaCyc_GHB1_1959_MONOMER, Hore_05100, MetaCyc_GHB1_536_MONOMER, Hore_18940, MetaCyc_GHB1_1960_MONOMER, Hore_17530, MetaCyc_GHB1_1818_MONOMER, Hore_18900, MetaCyc_GHB1_1956_MONOMER, Hore_18890, Hore_18920, MetaCyc_GHB1_1958_MONOMER, Hore_17640, Hore_17570, MetaCyc_GHB1_1822_MONOMER, Hore_17550

Subsystem: Lipopolysaccharide biosynthesis